CL_bin_2_pep (JianfengLiu1/Biohydrogen_GEMs_iMeta): Valine, leucine, and isoleucine metabolism
Organism: an organism or community that the file does not name
16 reactions and 10 genes.
The model file names no subsystems; reactions are grouped by the subsystem or pathway that their identifiers have in BiGG, VMH, KEGG or MetaCyc, so a group may be only a fragment of its pathway.

1. Acetolactate synthase (ACLS), EC 2.2.1.6
   H+ + 2 Pyruvate → (S)-2-Acetolactate + CO2  (cytosol)
   Genes: CL_bin_2_GM000204 or CL_bin_2_GM001046 or CL_bin_2_GM001375 or (CL_bin_2_GM000204 and CL_bin_2_GM001046) or (CL_bin_2_GM000204 and CL_bin_2_GM001375)
   Rhea 25249, 25250; KEGG R00226; MetaNetX MNXR95271

2. Ketol-acid reductoisomerase (2,3-dihydroxy-3-methylbutanoate) (KARA1), EC 1.1.1.383, 1.1.1.86
   (R)-2,3-Dihydroxy-3-methylbutanoate + NADP+ ⇌ (S)-2-Acetolactate + H+ + NADPH  (cytosol)
   Rhea 22068, 22069; KEGG R04439; MetaNetX MNXR97523

3. Dihydroxy-acid dehydratase (2,3-dihydroxy-3-methylbutanoate) (DHAD1), EC 4.2.1.9
   (R)-2,3-Dihydroxy-3-methylbutanoate → 3-Methyl-2-oxobutanoate + H2O  (cytosol)
   Genes: CL_bin_2_GM000990 or CL_bin_2_GM000991
   Rhea 24809, 24810; KEGG R04441; MetaNetX MNXR97358

4. 2-isopropylmalate synthase (IPPS), EC 2.3.3.13
   3-Methyl-2-oxobutanoate + Acetyl-CoA + H2O → 3-Carboxy-3-hydroxy-4-methylpentanoate + CoA + H+  (cytosol)
   Rhea 21524, 21525; KEGG R01213; MetaNetX MNXR100879

5. 2-isopropylmalate hydratase (IPPMIb), EC 4.2.1.33
   2-Isopropylmaleate + H2O ⇌ 3-Carboxy-3-hydroxy-4-methylpentanoate  (cytosol)
   Genes: CL_bin_2_GM000117 or CL_bin_2_GM000177
   Rhea 16293, 16294; KEGG R03968; MetaNetX MNXR100826

6. Valine transaminase (VALTA), EC 2.6.1.42, 2.6.1.6
   2-Oxoglutarate + L-Valine ⇌ 3-Methyl-2-oxobutanoate + L-Glutamate  (cytosol)
   Genes: CL_bin_2_GM000992
   Rhea 24813, 24814; KEGG R01214; MetaNetX MNXR96230

7. Isoleucine transaminase (ILETA), EC 2.6.1.42
   2-Oxoglutarate + L-Isoleucine ⇌ (S)-3-Methyl-2-oxopentanoate + L-Glutamate  (cytosol)
   Genes: CL_bin_2_GM000992
   Rhea 24801, 24802; KEGG R02199; MetaNetX MNXR96228

8. Leucine transaminase (LEUTA), EC 2.6.1.42, 2.6.1.6, 2.6.1.67
   2-Oxoglutarate + L-Leucine ⇌ 4-Methyl-2-oxopentanoate + L-Glutamate  (cytosol)
   Genes: CL_bin_2_GM000992
   Rhea 18321, 18322; KEGG R01090; MetaNetX MNXR96229

9. 3-isopropylmalate dehydrogenase (IPMD), EC 1.1.1.85
   3-Carboxy-2-hydroxy-4-methylpentanoate + NAD+ → 3-Carboxy-4-methyl-2-oxopentanoate + H+ + NADH  (cytosol)
   Rhea 10892, 10893; KEGG R04426; MetaNetX MNXR100878

10. 2-Oxo-4-methyl-3-carboxypentanoate decarboxylation (OMCDC), EC 1.1.1.85
   3-Carboxy-4-methyl-2-oxopentanoate + H+ → 4-Methyl-2-oxopentanoate + CO2  (cytosol)
   Genes: none (spontaneous)
   Rhea 25078, 25079; KEGG R01652; MetaNetX MNXR102180

11. 3-isopropylmalate dehydratase (IPPMIa), EC 4.2.1.33
   3-Carboxy-2-hydroxy-4-methylpentanoate ⇌ 2-Isopropylmaleate + H2O  (cytosol)
   Genes: CL_bin_2_GM000117 or CL_bin_2_GM000177
   Rhea 10676, 10677; KEGG R04001; MetaNetX MNXR100827

12. MB2CFO
   FAD + 2-methylbutanoyl-CoA → Trans-2-Methylbut-2-enoyl-CoA + FADH2 + 4 H+  (cytosol)
   Genes: CL_bin_2_GM001642

13. L-threonine deaminase (THRD_L), EC 4.3.1.19
   L-Threonine → 2-Oxobutanoate + Ammonium  (cytosol)
   Genes: CL_bin_2_GM000618
   Rhea 22108, 22109; KEGG R00996; MetaNetX MNXR104714

14. 2-aceto-2-hydroxybutanoate synthase (ACHBS), EC 2.2.1.6
   2-Oxobutanoate + H+ + Pyruvate → (S)-2-Aceto-2-hydroxybutanoate + CO2  (cytosol)
   Genes: CL_bin_2_GM000204 or CL_bin_2_GM001046 or CL_bin_2_GM001375 or (CL_bin_2_GM000204 and CL_bin_2_GM001046) or (CL_bin_2_GM000204 and CL_bin_2_GM001375)
   Rhea 27654, 27655; KEGG R08648; MetaNetX MNXR95260

15. Ketol-acid reductoisomerase (2-Acetolactate) (KARA2), EC 1.1.1.86
   (S)-2-Aceto-2-hydroxybutanoate + H+ + NADPH ⇌ (R)-2,3-Dihydroxy-3-methylpentanoate + NADP+  (cytosol)
   Rhea 13493, 13494; MetaNetX MNXR100902

16. Dihydroxy-acid dehydratase (2,3-dihydroxy-3-methylpentanoate) (DHAD2), EC 4.2.1.9
   (R)-2,3-Dihydroxy-3-methylpentanoate → (S)-3-Methyl-2-oxopentanoate + H2O  (cytosol)
   Genes: CL_bin_2_GM000990 or CL_bin_2_GM000991
   Rhea 27694, 27695; KEGG R05070; MetaNetX MNXR97359

Genes: CL_bin_2_GM000204, CL_bin_2_GM001046, CL_bin_2_GM001375, CL_bin_2_GM000990, CL_bin_2_GM000991, CL_bin_2_GM000992, CL_bin_2_GM000117, CL_bin_2_GM000177, CL_bin_2_GM001642, CL_bin_2_GM000618